1780380.0 (lanl/friendlyNets): genome-scale metabolic model of Eubacteriaceae bacterium CHKCI004
File 1780380.0.xml in the GitHub repository lanl/friendlyNets.

The model has 770 reactions, 746 metabolites and 480 genes. Metabolites by compartment: cytosol 660, extracellular space 86.
The model file names no subsystems; reactions are grouped by the subsystem or pathway that their identifiers have in BiGG, VMH, KEGG or MetaCyc, so a group may be only a fragment of its pathway.

Subsystems (reactions, genes):
- Reactions with no subsystem: 148, 144
- Transport: 92, 90
- Exchange and demand reactions: 89, 0
- Purine metabolism: 49, 26
- Pyrimidine metabolism: 48, 25
- Porphyrin and chlorophyll metabolism: 30, 23
- Glycine, serine and threonine metabolism: 19, 22
- Phenylalanine, tyrosine and tryptophan biosynthesis: 16, 16
- Cysteine and methionine metabolism: 15, 13
- Nicotinate and nicotinamide metabolism: 15, 9
- Terpenoid backbone biosynthesis: 13, 5
- Lysine biosynthesis: 12, 9
- Ubiquinone and other terpenoid-quinone biosynthesis: 12, 3
- Arginine and proline metabolism: 11, 10
- Alanine, aspartate and glutamate metabolism: 11, 11
- Pantothenate and CoA biosynthesis: 10, 6
- Amino sugar and nucleotide sugar metabolism: 10, 9
- Histidine metabolism: 9, 8
- One carbon pool by folate: 9, 7
- biotin biosynthesis I: 9, 0
- Glycolysis / Gluconeogenesis: 8, 9
- Pentose phosphate pathway: 7, 7
- Peptidoglycan biosynthesis: 6, 4
- Citrate cycle (TCA cycle): 6, 7
- Biotin metabolism: 6, 1
- Nitrogen metabolism: 5, 4
- Vitamin B6 metabolism: 4, 3
- Thiamine metabolism: 4, 2
- Fatty acid biosynthesis: 4, 6
- molybdenum cofactor biosynthesis: 4, 5
- Methane metabolism: 3, 3
- Valine, leucine and isoleucine biosynthesis: 3, 2
- Glycerophospholipid metabolism: 3, 1
- Valine, leucine and isoleucine degradation: 3, 1
- Fructose and mannose metabolism: 3, 2
- D-Glutamine and D-glutamate metabolism: 3, 3
- Glutathione metabolism: 3, 1
- Folate biosynthesis: 3, 2
- Pyruvate metabolism: 3, 2
- Sulfur metabolism: 3, 2
- Phosphonate and phosphinate metabolism: 3, 4
- ubiquinol-8 biosynthesis (eukaryotic): 3, 0
- glycine biosynthesis II: 3, 0
- Phenylalanine metabolism: 2, 5
- Riboflavin metabolism: 2, 1
- Carbon fixation in photosynthetic organisms: 2, 3
- Lipoic acid metabolism: 2, 1
- adenosylcobalamin biosynthesis II (aerobic): 2, 1
- D-Alanine metabolism: 2, 3
- Propanoate metabolism: 2, 4
- long-chain fatty acid activation: 2, 2
- reductive acetyl coenzyme A pathway I (homoacetogenic bacteria): 2, 3
- superpathway of chorismate metabolism: 2, 0
- Biosynthesis of siderophore group nonribosomal peptides: 1, 1
- S-adenosyl-L-methionine cycle I: 1, 1
- Taurine and hypotaurine metabolism: 1, 1
- poly(ribitol phosphate) wall teichoic acid biosynthesis I (B. subtilis): 1, 1
- L-lysine biosynthesis I: 1, 1
- superpathway of phospholipid biosynthesis I (bacteria): 1, 1
- Galactose metabolism: 1, 1
- rubber biosynthesis: 1, 1
- Butanoate metabolism: 1, 2
- acetoin degradation: 1, 2
- Glycerolipid metabolism: 1, 2
- Aminobenzoate degradation: 1, 1
- Lipopolysaccharide biosynthesis: 1, 1
- 9-decynoate biosynthesis: 1, 1
- muropeptide degradation: 1, 1
- sedoheptulose bisphosphate bypass: 1, 1
- thiazole biosynthesis II (aerobic bacteria): 1, 1
- pyruvate fermentation to acetate and lactate I: 1, 1
- bis(tungstenpterin) cofactor biosynthesis: 1, 1
- methylerythritol phosphate pathway I: 1, 1
- Lysine degradation: 1, 0
- Tryptophan metabolism: 1, 0
- L-lysine degradation VII: 1, 0
- enterobacterial common antigen biosynthesis: 1, 0
- pyridoxal 5'-phosphate biosynthesis II: 1, 0
- adenosylcobalamin biosynthesis I (anaerobic): 1, 0
- Tyrosine metabolism: 1, 0
- L-histidine degradation V: 1, 0
- dissimilatory sulfate reduction II (to thiosulfate): 1, 0
- ATP biosynthesis: 1, 0

Biomass reaction biomass: 0.00719528 Siroheme + 0.00719528 Mn2+ + 0.0251172 Phosphatidylglycerol dioctadecanoyl + 0.00309563 Stearoyllipoteichoic acid (n=24), linked, unsubstituted + 0.00719528 Sulfate + 0.00309563 Stearoyllipoteichoic acid (n=24), linked, glucose substituted + 0.0251172 phosphatidylethanolamine dioctadecanoyl + 0.00719528 Heme + 0.0251172 Stearoylcardiolipin (B. subtilis) + 0.00309563 Stearoyllipoteichoic acid (n=24), linked, N-acetyl-D-glucosamine + 0.00309563 tcam + 0.00719528 Ca2+ + 0.00719528 GSH + 0.00719528 Menaquinone 8 + 0.00309563 Stearoyllipoteichoic acid (n=24), linked, D-alanine substituted + 0.00719528 Cl- + 0.00719528 Ubiquinone-8 + 0.00719528 2-Demethylmenaquinone 8 + 0.0116907 dGTP + 0.00719528 S-Adenosyl-L-methionine + 0.409331 Glycine + 0.176189 L-Phenylalanine + RNA transcription + Protein biosynthesis + 0.161028 L-Proline + 0.00719528 Calomide + 0.00719528 Tetrahydrofolate + 0.00719528 FAD + 0.0544956 L-Tryptophan + 0.0151845 TTP + 0.0424026 GTP + 0.00309563 glycerol teichoic acid (n=45), linked, unsubstituted + 0.11104 L-Tyrosine + 0.186842 L-Threonine + 0.267561 L-Alanine + 0.0261242 CTP + 0.261005 L-Glutamine + 41.2914 ATP + 0.00719528 NADP + 0.056954 L-Cysteine + 0.00719528 Fe2+ + 0.00719528 BIOT + 0.193398 L-Arginine + 0.00719528 Putrescine + 0.34746 L-Leucine + 0.00719528 UDP-N-acetylglucosamine + 0.00719528 CoA + 0.00719528 ACP + 0.00719528 Spermidine + 0.148326 L-Aspartate + 0.00719528 TPP + 0.00309563 glycerol teichoic acid (n=45), linked, D-ala substituted + 0.00719528 Mg + 0.00309563 Bactoprenyl diphosphate + 0.00719528 NAD + DNA replication + 0.261005 L-Glutamate + 0.00309563 Peptidoglycan polymer (n subunits) + 0.0151845 dATP + 0.00719528 FMN + 0.00719528 K+ + 0.216753 L-Serine + 0.00719528 Zn2+ + 0.307716 L-Valine + 0.148326 L-Asparagine + 41.257 H+ + 0.0819482 L-Histidine + 0.113498 L-Methionine + 0.0116907 dCTP + 0.00719528 Riboflavin + 0.270429 L-Isoleucine + 0.0282247 UTP + 0.00719528 5-Methyltetrahydrofolate + 0.00719528 fe3 + 0.323695 L-Lysine + 0.00719528 10-Formyltetrahydrofolate + 0.00309563 glycerol teichoic acid (n=45), linked, glucose substituted + 0.00719528 Co2+ + 0.00719528 Cu2+ + 0.00719528 Pyridoxal phosphate => 0.00719528 Cobinamide + 0.00719528 apo-ACP + Biomass + 41.2498 Phosphate + 0.00719528 Dimethylbenzimidazole + 41.257 ADP + 0.0123825 Peptidoglycan polymer (n-1 subunits) + 45.354 H2O + 0.184897 PPi